One subsystem of EMBL GEMs Lactobacillus amylolyticus L6, a genome-scale metabolic model of Lactobacillus amylolyticus L6: 4 reactions and 4 genes.
The model file names no subsystems; reactions are grouped by the subsystem or pathway that their identifiers have in BiGG, VMH, KEGG or MetaCyc, so a group may be only a fragment of its pathway.

- 2 ATP + L-Glutamine + H2O + Bicarbonate → 2 ADP + Carbamoyl phosphate + L-Glutamate + 2 H+ + Phosphate in the cytosol. Carbamoyl-phosphate synthase (glutamine-hydrolysing) (EC 6.3.5.5), encoded by WP_080881268.1 and WP_080881269.1.
- H+ + Ornithine → CO2 + Putrescine in the cytosol. Ornithine Decarboxylase (EC 4.1.1.17), encoded by WP_080881873.1.
- H2O + NAD+ + Succinic semialdehyde → 2 H+ + NADH + Succinate in the cytosol. Succinate-semialdehyde dehydrogenase (NAD) (EC 1.2.1.24), encoded by WP_080881695.1.
- H2O + NADP+ + Succinic semialdehyde → 2 H+ + NADPH + Succinate in the cytosol. Succinate-semialdehyde dehydrogenase (NADP) (EC 1.2.1.79), encoded by WP_080881695.1.

Subsystem: Arginine and proline metabolism